De Novo Triacylglycerol Biosynthesis TG(21:0/16:0/a-21:0) (SMP0102196, PW103236)

Organism: Mus musculus
Category: Metabolic
Propagated by homology from PW036287

Description
A triglyceride (TG, triacylglycerol, TAG, or triacylglyceride) is an ester derived from glycerol and three fatty acids. Triglycerides are the main constituents of body fat in humans and other animals, as well as vegetable fat. They are also present in the blood to enable the bidirectional transference of adipose fat and blood glucose from the liver, and are a major component of human skin oils (Wikipedia). De novo biosynthesis of triglycerides is also known as the phosphatidic acid pathway, and it is mainly associated with the liver and adipose tissue. All membrane-localized enzymes are coloured dark green in the image. First, dihydroxyacetone phosphate (or glycerone phosphate) from glycolysis is used by the cytosolic enzyme glycerol-3-phosphate dehydrogenase [NAD(+)] to synthesize sn-glycerol 3-phosphate. Second, the mitochondrial outer membrane enzyme glycerol-3-phosphate acyltransferase esterifies an acyl-group to the sn-1 position of sn-glycerol 3-phosphate to form 1-acyl-sn-glycerol 3-phosphate (lysophosphatidic acid or LPA). The next three steps are localized to the endoplasmic reticulum membrane. The enzyme 1-acyl-sn-glycerol-3-phosphate acyltransferase converts LPA into phosphatidic acid (1,2-diacyl-sn-glycerol 3-phosphate) by esterifying an acyl-group to the sn-2 position of the glycerol backbone. Next, magnesium-dependent phosphatidate phosphatase catalyzes the conversion of phosphatidic acid into diacylglycerol. Last, the enzyme diacylglycerol O-acyltransferase synthesizes triacylglycerol from diacylglycerol and a fatty acyl-CoA.

Proteins
Diacylglycerol O-acyltransferase 1 (Dgat1, Q9Z2A7); Glycerol-3-phosphate acyltransferase 1, mitochondrial (Gpam, Q61586); Phosphatidate phosphatase LPIN1 (Lpin1, Q91ZP3); 1-acyl-sn-glycerol-3-phosphate acyltransferase beta (Agpat2, Q8K3K7); Glycerol-3-phosphate dehydrogenase [NAD(+)], cytoplasmic (Gpd1, P13707)

Metabolites
Anteisoheneicosanoyl-CoA; Coenzyme A; DG(21:0/16:0/0:0); Dihydroxyacetone phosphate; Glycerol 3-phosphate; Heneicosanoyl-CoA; Hydrogen Ion; LPA(21:0/0:0); NAD; NADH; PA(21:0/16:0); Palmityl-CoA; Phosphate; TG(21:0/16:0/a-21:0); Water

Reactions
1. NADH + Dihydroxyacetone phosphate + Hydrogen Ion => NAD + Glycerol 3-phosphate; enzyme: Glycerol-3-phosphate dehydrogenase [NAD(+)], cytoplasmic (Gpd1)
2. Heneicosanoyl-CoA + Glycerol 3-phosphate => Coenzyme A + LPA(21:0/0:0); enzyme: Glycerol-3-phosphate acyltransferase 1, mitochondrial (Gpam)
3. Transport: LPA(21:0/0:0) [Mitochondrial Outer Membrane] => LPA(21:0/0:0) [Endoplasmic Reticulum Membrane]
4. LPA(21:0/0:0) + Palmityl-CoA => Coenzyme A + PA(21:0/16:0); enzyme: 1-acyl-sn-glycerol-3-phosphate acyltransferase beta (Agpat2)
5. Water + PA(21:0/16:0) => DG(21:0/16:0/0:0) + Phosphate; enzyme: Phosphatidate phosphatase LPIN1 (Lpin1)
6. DG(21:0/16:0/0:0) + Anteisoheneicosanoyl-CoA => Coenzyme A + TG(21:0/16:0/a-21:0); enzyme: Diacylglycerol O-acyltransferase 1 (Dgat1)

Linked pathways
Glycolysis via Dihydroxyacetone phosphate

References
PMID 8944226